pentose phosphate pathway (oxidative branch) I in an organism or community that the file does not name
Subsystem of alpha_day_RS_DM (Subasree514/Flux_Simulations), a genome-scale metabolic model of an organism or community that the file does not name. It holds 6 reactions.

reaction | equation | compartment | EC | gene rule | PMID
GLU6PDEHYDROG_RXN_c: GLU6PDEHYDROG-RXN:Glucose-6-phosphate 1-dehydrogenase | GLC-6-P + NADP → D-6-P-GLUCONO-DELTA-LACTONE + NADPH + H+ | cytoplasm | 1.1.1.49 | - | -
6PGLUCONOLACT_RXN_c: 6PGLUCONOLACT-RXN:NIL | D-6-P-GLUCONO-DELTA-LACTONE + H2O → D-gluconate 6-phosphate + H+ | cytoplasm | 3.1.1.31 | - | -
6PGLUCONDEHYDROG_RXN_c: 6PGLUCONDEHYDROG-RXN:Phosphogluconate dehydrogenase (decarboxylating) | D-gluconate 6-phosphate + NADP → CARBON-DIOXIDE + NADPH + RIBULOSE-5P | cytoplasm | 1.1.1.44 | - | -
GLU6PDEHYDROG_RXN_p: GLU6PDEHYDROG-RXN:Glucose-6-phosphate 1-dehydrogenase | GLC-6-P + NADP → D-6-P-GLUCONO-DELTA-LACTONE + NADPH + H+ | plastid | 1.1.1.49 | - | -
6PGLUCONOLACT_RXN_p: 6PGLUCONOLACT-RXN:NIL | D-6-P-GLUCONO-DELTA-LACTONE + H2O → D-gluconate 6-phosphate + H+ | plastid | 3.1.1.31 | - | -
6PGLUCONDEHYDROG_RXN_p: 6PGLUCONDEHYDROG-RXN:Phosphogluconate dehydrogenase (decarboxylating) | D-gluconate 6-phosphate + NADP → CARBON-DIOXIDE + NADPH + RIBULOSE-5P | plastid | 1.1.1.44 | - | -